Vitamin A metabolism in Lactobacillus paracasei subsp paracasei Lpp17
Subsystem of AGORA2 Lactobacillus paracasei subsp paracasei Lpp17, a genome-scale metabolic model of Lactobacillus paracasei subsp paracasei Lpp17, version 2.01. It holds 4 reactions and 9 genes.
Reactions are grouped by the subsystem they have in other AGORA2 strains.

1. Retinol Dehydrogenase (All-Trans), EC 1.1.1.1, 1.1.1.105
   NAD+ + All-trans-Retinol ⇌ H+ + NADH + All-trans-Retinal  (cytoplasm)
   Genes: WP_003568411.1 or WP_032798822.1 or WP_003574031.1 or LPP17_RS07820 or LPP17_RS01815
   Rhea 21287; KEGG R02124; MetaNetX MNXR103439

2. Retinol Isomerase (11-Cis), EC 5.2.1.7
   All-trans-Retinol ⇌ 11-cis-retinol  (cytoplasm)
   Genes: WP_003579880.1 or WP_003564269.1
   MetaNetX MNXR104002

3. Long-Chain-Alcohol O-Fatty-Acyltransferase, EC 2.3.1.75, 2.3.1.76, 2.3.1.135
   Palmitoyl-CoA (n-C16:0CoA) + 11-cis-retinol ⇌ 11-Cis-Retinyl-Palmitate + CoA  (cytoplasm)
   Genes: LPP17_RS07320 or WP_003574311.1
   KEGG R08381

4. Acyl-CoA:retinol O-acyltransferase
   Acyl coenzyme A + All-trans-Retinol ⇌ Retinyl Ester + CoA + H+  (cytoplasm)
   Genes: WP_003574311.1 or LPP17_RS07320

Genes: LPP17_RS07320, WP_003574311.1, WP_003568411.1, WP_032798822.1, WP_003574031.1, LPP17_RS07820, LPP17_RS01815, WP_003579880.1, WP_003564269.1